Gut microbiome atlas model msp_0050: Glutathione metabolism
Organism: Anaerobutyricum hallii (metagenomic species pangenome msp_0050)
5 reactions.
The model file names no subsystems; reactions are grouped by the subsystem or pathway that their identifiers have in BiGG, VMH, KEGG or MetaCyc, so a group may be only a fragment of its pathway.

- NADP + Isocitrate => NADPH + CO2 + 2-Oxoglutarate in the cytosol. Isocitrate:NADP+ oxidoreductase (decarboxylating) (EC 1.1.1.42), no gene assigned.
- H2O2 + 2 GSH => 2 H2O + Oxidized glutathione in the cytosol. Glutathione:hydrogen-peroxide oxidoreductase (EC 1.11.1.9), no gene assigned.
- H2O + GSH <=> L-Glutamate + Cys-Gly in the cytosol. glutathione hydralase (periplasmic) (EC 2.3.2.2, 3.4.11.4), no gene assigned.
- ATP + L-Glutamate + L-Cysteine => ADP + Phosphate + H+ + gamma-Glutamylcysteine in the cytosol. L-Glutamate:L-cysteine gamma-ligase (ADP-forming) (EC 6.3.2.2), no gene assigned.
- H2O + Cys-Gly <=> Glycine + L-Cysteine in the cytosol. membrane alanyl aminopeptidase (EC 3.4.11.2, 3.4.11.1, 3.4.11.23, 3.4.13.3), no gene assigned.